Cardiolipin Biosynthesis CL(i-14:0/i-14:0/a-15:0/a-15:0)[rac] (PW594121)

Organism: Bos taurus
Category: Metabolic
Propagated by homology from PW402248

Reactions among these elements
1. Dihydroxyacetone phosphate + NADH => Glycerol 3-phosphate + NAD; catalyst: Glycerol-3-phosphate dehydrogenase [NAD(+)], cytoplasmic (GPD1)
2. Isotetradecanoyl-CoA + Glycerol 3-phosphate => Coenzyme A + LysoPA(i-14:0/0:0); catalyst: Glycerol-3-phosphate acyltransferase
3. LysoPA(i-14:0/0:0) + Isotetradecanoyl-CoA => PA(i-14:0/i-14:0) + Coenzyme A; catalyst: 1-Acyl-sn-glycerol-3-phosphate acyltransferase epsilon
4. Cytidine triphosphate + PA(i-14:0/i-14:0) => Pyrophosphate + CDP-DG(i-14:0/i-14:0); catalyst: Phosphatidate cytidylyltransferase 2
5. CDP-DG(i-14:0/i-14:0) + Glycerol 3-phosphate => PGP(i-14:0/i-14:0) + Cytidine monophosphate; catalyst: CDP-diacylglycerol--glycerol-3-phosphate 3-phosphatidyltransferase, mitochondrial

Proteins
Glycerol-3-phosphate dehydrogenase [NAD(+)], cytoplasmic (GPD1, Q5EA88); Glycerol-3-phosphate dehydrogenase [NAD(+)], cytoplasmic (GPD1, Q2HJE6); Phosphatidate cytidylyltransferase 2 (CDS2, A0JNC1); CDP-diacylglycerol--glycerol-3-phosphate 3-phosphatidyltransferase, mitochondrial (PGS1, Q2KJ28); Glycerol-3-phosphate acyltransferase; 1-Acyl-sn-glycerol-3-phosphate acyltransferase epsilon; Phosphatidylglycerophosphatase and protein-tyrosine phosphatase 1; Cardiolipin synthase

Genes in the diagram
GPAM, AGPAT4, PTPMT1, CRLS1

Metabolites
CDP-DG(a-15:0/a-15:0); CDP-DG(i-14:0/i-14:0); Coenzyme A; Cytidine monophosphate; Cytidine triphosphate; Dihydroxyacetone phosphate; Glycerol 3-phosphate; Hydrogen Ion; Isotetradecanoyl-CoA; LysoPA(i-14:0/0:0); NAD; NADH; PA(i-14:0/i-14:0); PG(16:0/16:0); PGP(i-14:0/i-14:0); Phosphate; Pyrophosphate; Water

Summary
Cardiolipin (CL) is an important component of the inner mitochondrial membrane where it constitutes about 20% of the total lipid composition. It is essential for the optimal function of numerous enzymes that are involved in mitochondrial energy metabolism (Wikipedia). Cardiolipin biosynthesis occurs mainly in the mitochondria, but there also exists an alternative synthesis route for CDP-diacylglycerol that takes place in the endoplasmic reticulum. This second route may supplement this pathway. All membrane-localized enzymes are coloured dark green in the image. First, dihydroxyacetone phosphate (or glycerone phosphate) from glycolysis is used by the cytosolic enzyme glycerol-3-phosphate dehydrogenase [NAD(+)] to synthesize sn-glycerol 3-phosphate. Second, the mitochondrial outer membrane enzyme glycerol-3-phosphate acyltransferase esterifies an acyl-group to the sn-1 position of sn-glycerol 3-phosphate to form 1-acyl-sn-glycerol 3-phosphate (lysophosphatidic acid or LPA). Third, the enzyme 1-acyl-sn-glycerol-3-phosphate acyltransferase converts LPA into phosphatidic acid (PA or 1,2-diacyl-sn-glycerol 3-phosphate) by esterifying an acyl-group to the sn-2 position of the glycerol backbone. PA is then transferred to the inner mitochondrial membrane to continue cardiolipin synthesis. Fourth, magnesium-dependent phosphatidate cytidylyltransferase catalyzes the conversion of PA into CDP-diacylglycerol. Fifth, CDP-diacylglycerol--glycerol-3-phosphate 3-phosphatidyltransferase synthesizes phosphatidylglycerophosphate (PGP). Sixth, phosphatidylglycerophosphatase and protein-tyrosine phosphatase dephosphorylates PGP to form phosphatidylglycerol (PG). Last, cardiolipin synthase catalyzes the synthesis of cardiolipin by transferring a phosphatidyl group from a second CDP-diacylglycerol to PG. It requires a divalent metal cation cofactor.